Supplementary_file_1_iZM516 (AaroncrowAries/etiZM564): Steroid biosynthesis
Organism: Zymomonas mobilis subsp. mobilis ZM4 = ATCC 31821
4 reactions and 3 genes.
The model file names no subsystems; reactions are grouped by the subsystem or pathway that their identifiers have in BiGG, VMH, KEGG or MetaCyc, so a group may be only a fragment of its pathway.

- 2 Farnesyldiphosphate → PPi + Presqualene diphosphate + H+ in the cytosol. Farnesyl-diphosphate:farnesyl-diphosphate farnesyltransferase (EC 2.5.1.103), encoded by hpnD.
- H2O + Cholesterol ester → Carboxylic acid + H+ + Cholesterol in the cytosol. cholesterol ester acylhydrolase (EC 3.1.1.13), encoded by gnl.
- S-Adenosyl-L-methionine + Zymosterol ⇌ S-Adenosyl-homocysteine + H+ + Fecosterol in the cytosol. S-Adenosyl-L-methionine:zymosterol C-methyltransferase (EC 2.1.1.41), encoded by thyB.
- S-Adenosyl-L-methionine + Cycloartenol ⇌ S-Adenosyl-homocysteine + H+ + 24-Methylenecycloartanol in the cytosol. rxn07312 (EC 2.1.1.41), encoded by thyB.